One subsystem of Leuconostoc_mesenteroides_subsp_cremoris_ATCC_19254 (opencobra/cobratoolbox), a genome-scale metabolic model of Leuconostoc mesenteroides: 9 reactions and 8 genes.

reaction | equation | compartment | EC | gene rule | PMID
acetyl-CoA C-acetyltransferase | 2 Acetyl-CoA ⇌ CoA + Acetoacetyl-CoA | cytosol | 2.3.1.9 | - | -
anthranilate synthase | chorismate + L-glutamine → H+ + L-glutamate(1-) + pyruvate + anthranilate | cytosol | 4.1.3.27 | 586220.3.peg.514 and 586220.3.peg.515 | -
anthranilate phosphoribosyltransferase | 5-Phospho-alpha-D-ribose 1-diphosphate + anthranilate → Diphosphate + N-(5-Phospho-D-ribosyl)anthranilate | cytosol | 2.4.2.18 | 586220.3.peg.519 | -
phosphoribosylanthranilate isomerase | N-(5-Phospho-D-ribosyl)anthranilate ⇌ 1-(2-Carboxyphenylamino)-1-deoxy-D-ribulose 5-phosphate | cytosol | 5.3.1.24 | 586220.3.peg.517 | -
indole-3-glycerol-phosphate synthase | H+ + 1-(2-Carboxyphenylamino)-1-deoxy-D-ribulose 5-phosphate → H2O + CO2 + C-(3-Indolyl)-glycerol 3-phosphate | cytosol | 4.1.1.48 | 586220.3.peg.518 | -
tryptophan synthase (indoleglycerol phosphate) | L-serine + C-(3-Indolyl)-glycerol 3-phosphate → H2O + Glyceraldehyde 3-phosphate + L-tryptophan | cytosol | 4.2.1.20 | 586220.3.peg.516 and 586220.3.peg.520 and 586220.3.peg.521 | -
(1S,2R)-1-C-(indol-3-yl)glycerol 3-phosphate | C-(3-Indolyl)-glycerol 3-phosphate ⇌ Glyceraldehyde 3-phosphate + Indole | cytosol | - | 586220.3.peg.516 and 586220.3.peg.520 and 586220.3.peg.521 | -
Tryptophan synthase (indole), reversible | L-serine + Indole ⇌ H2O + L-tryptophan | cytosol | - | 586220.3.peg.516 and 586220.3.peg.520 and 586220.3.peg.521 | -
anthranilate synthase 2 | chorismate + Ammonium → H+ + H2O + pyruvate + anthranilate | cytosol | 4.1.3.27 | 586220.3.peg.514 and 586220.3.peg.515 | -

Genes: 586220.3.peg.519, 586220.3.peg.514, 586220.3.peg.515, 586220.3.peg.518, 586220.3.peg.517, 586220.3.peg.516, 586220.3.peg.520, 586220.3.peg.521

Subsystem: Tryptophan metabolism